One subsystem of Koduru2022 - Leuconostoc mesenteroides subsp. mesenteroides ATCC 8293 (saranicolesousa/Project), a genome-scale metabolic model of Leuconostoc mesenteroides subsp. mesenteroides ATCC 8293: 10 reactions and 11 genes.

reaction | equation | compartment | EC | gene rule | PMID
ATP phosphoribosyltransferase | ATP + 5-Phospho-alpha-D-ribose 1-diphosphate → Diphosphate + 1-(5-Phosphoribosyl)-ATP | cytoplasm | 2.4.2.17 | hisG [LEUM_RS10520] | -
phosphoribosyl-ATP pyrophosphatase | H2O + 1-(5-Phosphoribosyl)-ATP → H+ + Diphosphate + 1-(5-Phosphoribosyl)-AMP | cytoplasm | 3.6.1.31 | hisE [LEUM_RS07575] | -
phosphoribosyl-AMP cyclohydrolase | H2O + 1-(5-Phosphoribosyl)-AMP → 1-(5-Phosphoribosyl)-5-imidazole-4-carboxamide | cytoplasm | 3.5.4.19 | hisI [LEUM_RS07580] | -
1-(5-phosphoribosyl)-5-[(5-phosphoribosylamino)methylideneamino)imidazole-4-carboxamide isomerase | 1-(5-Phosphoribosyl)-5-imidazole-4-carboxamide → 5--1-(5-phosphoribosyl)imidazole-4-carboxamide | cytoplasm | 5.3.1.16 | hisA [LEUM_RS07590] | -
Imidazole glycerol phosphate synthase | L-Glutamine + 5--1-(5-phosphoribosyl)imidazole-4-carboxamide → 5-Amino-1-(5-Phospho-D-ribosyl)imidazole-4-carboxamide + D-erythro-1-(Imidazol-4-yl)glycerol 3-phosphate + L-Glutamate + H+ | cytoplasm | 4.1.3.-, 2.4.2.- | hisF [LEUM_RS07585] and hisH [LEUM_RS07595] | -
imidazoleglycerol-phosphate dehydratase | D-erythro-1-(Imidazol-4-yl)glycerol 3-phosphate → H2O + 3-(Imidazol-4-yl)-2-oxopropyl phosphate | cytoplasm | 4.2.1.19 | hisB [LEUM_RS07600] | -
histidinol-phosphate transaminase | L-Glutamate + 3-(Imidazol-4-yl)-2-oxopropyl phosphate → 2-Oxoglutarate + L-Histidinol phosphate | cytoplasm | 2.6.1.9 | hisC [LEUM_RS07570] | -
histidinol-phosphatase | H2O + L-Histidinol phosphate → L-Histidinol + Phosphate | cytoplasm | 3.1.3.15 | hisJ [LEUM_RS07625] | -
histidinol dehydrogenase | H2O + L-Histidinol + 2 NAD+ ⇌ 3 H+ + L-Histidine + 2 NADH | cytoplasm | 1.1.1.23 | hisD [LEUM_RS07605] | -
N Formimino L glutamate formiminohydrolase | N-Formimidoyl-L-glutamate + H2O → Formamide + L-Glutamate | cytoplasm | 3.5.3.8 | purH [LEUM_RS03545] | -

Genes: hisD, hisG, hisC, hisJ, hisI, hisE, hisF, hisH, hisB, hisA, purH

Subsystem: Histidine metabolism